One subsystem of EMBL GEMs Lautropia mirabilis ATCC 51599, a genome-scale metabolic model of Lautropia mirabilis ATCC 51599: 7 reactions and 7 genes.
The model file names no subsystems; reactions are grouped by the subsystem or pathway that their identifiers have in BiGG, VMH, KEGG or MetaCyc, so a group may be only a fragment of its pathway.

1. Isocitrate lyase, EC 4.1.3.1
   Isocitrate → Glyoxylate + Succinate  (cytosol)
   Genes: aceA [WP_040529656_1]

2. Malate synthase, EC 2.3.3.9
   Acetyl-CoA + Glyoxylate + H2O → Coenzyme A + H+ + L-Malate  (cytosol)
   Genes: EL249_RS11800 [WP_005672074_1]

3. Malic enzyme (NAD), EC 1.1.1.39
   L-Malate + Nicotinamide adenine dinucleotide → CO2 + Nicotinamide adenine dinucleotide - reduced + Pyruvate  (cytosol)
   Genes: EL249_RS00475 [WP_005675051_1]

4. Malic enzyme (NADP), EC 1.1.1.40
   L-Malate + Nicotinamide adenine dinucleotide phosphate → CO2 + Nicotinamide adenine dinucleotide phosphate - reduced + Pyruvate  (cytosol)
   Genes: EL249_RS01855 [WP_005674711_1]

5. Inorganic diphosphatase, EC 3.6.1.1
   H2O + Diphosphate → H+ + 2 Phosphate  (cytosol)
   Genes: surE [WP_005673056_1] or ppa [WP_005673217_1]

6. Inorganic triphosphatase, EC 3.6.1.25
   H2O + Inorganic triphosphate → H+ + Phosphate + Diphosphate  (cytosol)
   Genes: surE [WP_005673056_1]

7. Phosphoenolpyruvate carboxykinase, EC 4.1.1.49
   ATP + Oxaloacetate → ADP + CO2 + Phosphoenolpyruvate  (cytosol)
   Genes: EL249_RS03060 [WP_005674412_1]

Genes: aceA, EL249_RS11800, EL249_RS00475, EL249_RS01855, surE, ppa, EL249_RS03060

Subsystem: Anaplerotic Reactions